One subsystem of SRR9205770.asm1 (Gibbons-Lab/2021_microbiome_course_data), a genome-scale metabolic model of an organism or community that the file does not name: 11 reactions and 7 genes.
The model file names no subsystems; reactions are grouped by the subsystem or pathway that their identifiers have in BiGG, VMH, KEGG or MetaCyc, so a group may be only a fragment of its pathway.

reaction | equation | compartment | EC | gene rule | PMID
DGTP:pyruvate 2-O-phosphotransferase, cytosol | DGDP + H+ + Phosphoenolpyruvate => DGTP + Pyruvate | cytosol | 2.7.1.40 | k141_41_21 | -
ANTDR | ATP + Reduced FMN => DATP + FMN C17H19N4O9P + H2O | cytosol | - | k141_110_19 | -
AP3S | ADP + ATP + 4 H+ => P1,P3-Bis(5-adenosyl) triphosphate + Diphosphate | cytosol | - | k141_101_79 | -
TPHAP | H2O + P1,P3-Bis(5-adenosyl) triphosphate => ADP + AMP + 5 H+ | cytosol | - | - | -
ATAH_1 | Allantoate + H2O <=> (-)-Ureidoglycolate + Urea | cytosol | - | - | -
Deoxyguanosine kinase | ATP + Deoxyguanosine => ADP + DGMP + H+ | cytosol | 2.7.1.113, 2.7.1.145, 2.7.1.74 | k141_110_43 | -
GDPDPKE | ATP + GTP + 6 H+ => AMP + PppGpp | cytosol | - | k141_17_149 | -
PPGPPDPE | H2O + PppGpp => GTP + 7 H+ + Diphosphate | cytosol | - | k141_17_149 | -
Nucleoside diphosphate kinase  ATPIDP | ATP + IDP <=> ADP + ITP | cytosol | 2.7.4.6 | k141_17_77 or k141_70_44 | -
RNTR2_2 | Reduced FMN + GTP => DGTP + FMN C17H19N4O9P + H2O | cytosol | - | k141_110_19 | -
DATP:pyruvate O2-phosphotransferase Purine metabolism EC:2.7.1.40 | DADP + H+ + Phosphoenolpyruvate => DATP + Pyruvate | cytosol | 2.7.1.40 | k141_41_21 | -

Genes: k141_41_21, k141_110_19, k141_101_79, k141_110_43, k141_17_149, k141_17_77, k141_70_44

Subsystem: Purine metabolism